ecoli_isobutanol (extrevaro/StrainDesignPipeline): Transport, Inner Membrane (part 2 of 2)
Organism: an organism or community that the file does not name
364 reactions and 271 genes.
The model file names no subsystems; reactions are grouped by the subsystem or pathway that their identifiers have in BiGG, VMH, KEGG or MetaCyc, so a group may be only a fragment of its pathway.

reaction | equation | compartment | EC | gene rule | PMID
L-alanyl-D-glutamate transport in via proton symport (periplasm) | H+ [periplasm] + L-alanine-D-glutamate [periplasm] => H+ [cytosol] + L alanine D glutamate [cytosol] | several | - | ECW_m0763 or ECW_m1802 or ECW_m3755 or ECW_m4491 | -
L-alanyl-L-glutamate transport in via proton symport (periplasm) | L-alanine-L-glutamate [periplasm] + H+ [periplasm] => H+ [cytosol] + L alanine L glutamate [cytosol] | several | - | ECW_m1802 or ECW_m3755 or ECW_m4491 or ECW_m0763 | -
Lipoate transport via proton symport (periplasm) | H+ [periplasm] + Lipoate [periplasm] => H+ [cytosol] + Lipoate [cytosol] | several | - | - | -
L Lyxose transport via proton symport periplasm | L_Lyxose [periplasm] + H+ [periplasm] => L_Lyxose [cytosol] + H+ [cytosol] | several | - | ECW_m4216 | -
D Malate transport via proton symport 2 H periplasm | 2 H+ [periplasm] + D_Malate [periplasm] => 2 H+ [cytosol] + D_Malate [cytosol] | several | - | ECW_m3791 | -
maltose transport via ABC system periplasm | H2O [cytosol] + Maltose [periplasm] + ATP [cytosol] => ADP [cytosol] + Phosphate [cytosol] + H+ [cytosol] + Maltose [cytosol] | several | 3.6.3.19 | ECW_m4397 and ECW_m4396 and ECW_m4395 and ECW_m4399 | -
maltohexaose transport via ABC system periplasm | H2O [cytosol] + Maltohexaose [periplasm] + ATP [cytosol] => ADP [cytosol] + Phosphate [cytosol] + H+ [cytosol] + Maltohexaose [cytosol] | several | - | ECW_m4397 and ECW_m4396 and ECW_m4395 and ECW_m4399 | -
maltopentaose transport via ABC system periplasm | H2O [cytosol] + Maltopentaose [periplasm] + ATP [cytosol] => ADP [cytosol] + Phosphate [cytosol] + H+ [cytosol] + Maltopentaose [cytosol] | several | - | ECW_m4397 and ECW_m4396 and ECW_m4395 and ECW_m4399 | -
maltose transport via PEPPyr PTS periplasm | Phosphoenolpyruvate [cytosol] + Maltose [periplasm] => Maltose 6' phosphate [cytosol] + Pyruvate [cytosol] | several | - | ECW_m2646 and ECW_m1787 and ECW_m2644 and ECW_m2645 | -
Maltotriose transport via ABC system periplasm | H2O [cytosol] + Maltotriose [periplasm] + ATP [cytosol] => ADP [cytosol] + Phosphate [cytosol] + H+ [cytosol] + Maltotriose [cytosol] | several | 3.6.3 | ECW_m4397 and ECW_m4396 and ECW_m4395 and ECW_m4399 | -
maltotetraose transport via ABC system periplasm | H2O [cytosol] + Maltotetraose [periplasm] + ATP [cytosol] => ADP [cytosol] + Phosphate [cytosol] + H+ [cytosol] + Maltotetraose [cytosol] | several | 3.6.3 | ECW_m4397 and ECW_m4396 and ECW_m4395 and ECW_m4399 | -
Mannose 6 phosphate transport via phosphate antiport periplasm | 2 Phosphate [cytosol] + D Mannose 6 phosphate [periplasm] => 2 Phosphate [periplasm] + D Mannose 6 phosphate [cytosol] | several | - | ECW_m3964 | -
2 O alpha mannosyl D glycerate transport via PEPPyr PTS periplasm | Phosphoenolpyruvate [cytosol] + 2 alpha D Mannosyl D glycerate [periplasm] => 2 alpha D Mannosyl 6 phosphate D glycerate [cytosol] + Pyruvate [cytosol] | several | - | ECW_m0785 and ECW_m2644 and ECW_m2645 | -
D mannose transport via PEPPyr PTS periplasm | D_Mannose [periplasm] + Phosphoenolpyruvate [cytosol] => D Mannose 6 phosphate [cytosol] + Pyruvate [cytosol] | several | - | ECW_m1987 and ECW_m1988 and ECW_m1989 and ECW_m2644 and ECW_m2645 | -
Methanol reversible transport via diffusion (periplasm) | Methanol [periplasm] <=> Methanol [cytosol] | several | - | none (spontaneous) | -
D methionine transport via ABC system periplasm | H2O [cytosol] + ATP [cytosol] + D_Methionine [periplasm] => ADP [cytosol] + Phosphate [cytosol] + H+ [cytosol] + D_Methionine [cytosol] | several | - | ECW_m0195 and ECW_m0196 and ECW_m0194 | -
1-O-methyl-Beta-D-glucuronate transport via proton symport (periplasm) | H+ [periplasm] + 1-O-methyl-Beta-D-glucuronate [periplasm] => 1-O-methyl-Beta-D-glucuronate [cytosol] + H+ [cytosol] | several | - | ECW_m1782 | -
L methionine S oxide transport via ABC system periplasm | H2O [cytosol] + ATP [cytosol] => ADP [cytosol] + Phosphate [cytosol] + H+ [cytosol] + L Methionine Sulfoxide [extracellular space] | several | - | - | -
L methionine R oxide transport via ABC system periplasm | H2O [cytosol] + ATP [cytosol] => ADP [cytosol] + Phosphate [cytosol] + H+ [cytosol] + L methionine R sulfoxide [extracellular space] | several | - | - | -
mannitol transport via PEPPyr PTS periplasm | Phosphoenolpyruvate [cytosol] + D_Mannitol [periplasm] => D Mannitol 1 phosphate [cytosol] + Pyruvate [cytosol] | several | - | ECW_m3875 and ECW_m2644 and ECW_m2645 | -
methanesulfonate transport via ABC system periplasm | H2O [cytosol] + methanesulfonate [periplasm] + ATP [cytosol] => ADP [cytosol] + Phosphate [cytosol] + H+ [cytosol] + methanesulfonate [cytosol] | several | - | ECW_m1046 and ECW_m1043 and ECW_m1044 | -
Nicotinic acid uptake periplasm | Nicotinate [periplasm] => Nicotinate [cytosol] | several | - | - | -
NMN permease periplasm | NMN [periplasm] => NMN [cytosol] | several | - | ECW_m0806 | -
NMN transport via NMN glycohydrolase periplasm | H2O [cytosol] + NMN [periplasm] => H+ [cytosol] + alpha D Ribose 5 phosphate [cytosol] + Nicotinamide [cytosol] | several | 3.2.2.14 | - | -
Orotate transport via proton symport 2 H periplasm | 2 H+ [periplasm] + Orotate [periplasm] => 2 H+ [cytosol] + Orotate [cytosol] | several | - | ECW_m3791 | -
phosphatidate transport via ABC system n C120 periplasm | H2O [cytosol] + 1 2 didodecanoyl sn glycerol 3 phosphate [cytosol] + ATP [cytosol] => ADP [cytosol] + Phosphate [cytosol] + H+ [cytosol] + 1 2 didodecanoyl sn glycerol 3 phosphate [periplasm] | several | - | ECW_m1024 | -
phosphatidate transport via ABC system n C140 periplasm | H2O [cytosol] + 1 2 ditetradecanoyl sn glycerol 3 phosphate [cytosol] + ATP [cytosol] => ADP [cytosol] + Phosphate [cytosol] + H+ [cytosol] + 1 2 ditetradecanoyl sn glycerol 3 phosphate [periplasm] | several | - | ECW_m1024 | -
phosphatidate transport via ABC system n C141 periplasm | H2O [cytosol] + 1 2 ditetradec 7 enoyl sn glycerol 3 phosphate [cytosol] + ATP [cytosol] => ADP [cytosol] + Phosphate [cytosol] + H+ [cytosol] + 1 2 ditetradec 7 enoyl sn glycerol 3 phosphate [periplasm] | several | - | ECW_m1024 | -
phosphatidate transport via ABC system n C160 periplasm | H2O [cytosol] + 1 2 dihexadecanoyl sn glycerol 3 phosphate [cytosol] + ATP [cytosol] => ADP [cytosol] + Phosphate [cytosol] + H+ [cytosol] + 1 2 dihexadecanoyl sn glycerol 3 phosphate [periplasm] | several | - | ECW_m1024 | -
phosphatidate transport via ABC system n C161 periplasm | H2O [cytosol] + 1 2 dihexadec 9 enoyl sn glycerol 3 phosphate [cytosol] + ATP [cytosol] => ADP [cytosol] + Phosphate [cytosol] + H+ [cytosol] + 1 2 dihexadec 9 enoyl sn glycerol 3 phosphate [periplasm] | several | - | ECW_m1024 | -
phosphatidate transport via ABC system n C180 periplasm | H2O [cytosol] + 1 2 dioctadecanoyl sn glycerol 3 phosphate [cytosol] + ATP [cytosol] => ADP [cytosol] + Phosphate [cytosol] + H+ [cytosol] + 1 2 dioctadecanoyl sn glycerol 3 phosphate [periplasm] | several | - | ECW_m1024 | -
phosphatidate transport via ABC system n C181 periplasm | H2O [cytosol] + 1 2 dioctadec 11 enoyl sn glycerol 3 phosphate [cytosol] + ATP [cytosol] => ADP [cytosol] + Phosphate [cytosol] + H+ [cytosol] + 1 2 dioctadec 11 enoyl sn glycerol 3 phosphate [periplasm] | several | - | ECW_m1024 | -
phenylacetaldehyde reversible transport via proton symport periplasm | H+ [periplasm] + Phenylacetaldehyde [periplasm] <=> H+ [cytosol] + Phenylacetaldehyde [cytosol] | several | - | - | -
phosphatidylethanolamine transport via ABC system n C120 periplasm | H2O [cytosol] + ATP [cytosol] + phosphatidylethanolamine didodecanoyl n C12 0 [cytosol] => ADP [cytosol] + Phosphate [cytosol] + H+ [cytosol] + phosphatidylethanolamine didodecanoyl n C12 0 [periplasm] | several | - | ECW_m1024 | -
phosphatidylethanolamine transport via ABC system n C140 periplasm | H2O [cytosol] + ATP [cytosol] + phosphatidylethanolamine ditetradecanoyl n C14 0 [cytosol] => ADP [cytosol] + Phosphate [cytosol] + H+ [cytosol] + phosphatidylethanolamine ditetradecanoyl n C14 0 [periplasm] | several | - | ECW_m1024 | -
phosphatidylethanolamine transport via ABC system n C141 periplasm | H2O [cytosol] + phosphatidylethanolamine ditetradec 7 enoyl n C14 1 [cytosol] + ATP [cytosol] => ADP [cytosol] + Phosphate [cytosol] + H+ [cytosol] + phosphatidylethanolamine ditetradec 7 enoyl n C14 1 [periplasm] | several | - | ECW_m1024 | -
phosphatidylethanolamine transport via ABC system n C160 periplasm | phosphatidylethanolamine dihexadecanoyl n C16 0 [cytosol] + H2O [cytosol] + ATP [cytosol] => ADP [cytosol] + phosphatidylethanolamine dihexadecanoyl n C16 0 [periplasm] + Phosphate [cytosol] + H+ [cytosol] | several | - | ECW_m1024 | -
phosphatidylethanolamine transport via ABC system n C161 periplasm | H2O [cytosol] + phosphatidylethanolamine dihexadec 9enoyl n C16 1 [cytosol] + ATP [cytosol] => ADP [cytosol] + Phosphate [cytosol] + H+ [cytosol] + phosphatidylethanolamine dihexadec 9enoyl n C16 1 [periplasm] | several | - | ECW_m1024 | -
phosphatidylethanolamine transport via ABC system n C180 periplasm | H2O [cytosol] + ATP [cytosol] + phosphatidylethanolamine dioctadecanoyl n C18 0 [cytosol] => ADP [cytosol] + Phosphate [cytosol] + H+ [cytosol] + phosphatidylethanolamine dioctadecanoyl n C18 0 [periplasm] | several | - | ECW_m1024 | -
phosphatidylethanolamine transport via ABC system n C181 periplasm | H2O [cytosol] + phosphatidylethanolamine dioctadec 11 enoyl n C18 1 [cytosol] + ATP [cytosol] => ADP [cytosol] + Phosphate [cytosol] + H+ [cytosol] + phosphatidylethanolamine dioctadec 11 enoyl n C18 1 [periplasm] | several | - | ECW_m1024 | -
phosphatidylglycerol transport via ABC system n C120 periplasm | Phosphatidylglycerol didodecanoyl n C12 0 [cytosol] + H2O [cytosol] + ATP [cytosol] => ADP [cytosol] + Phosphatidylglycerol didodecanoyl n C12 0 [periplasm] + Phosphate [cytosol] + H+ [cytosol] | several | - | ECW_m1024 | -
phosphatidylglycerol transport via ABC system n C140 periplasm | H2O [cytosol] + Phosphatidylglycerol ditetradecanoyl n C14 0 [cytosol] + ATP [cytosol] => ADP [cytosol] + Phosphate [cytosol] + H+ [cytosol] + Phosphatidylglycerol ditetradecanoyl n C14 0 [periplasm] | several | - | ECW_m1024 | -
phosphatidylglycerol transport via ABC system n C141 periplasm | H2O [cytosol] + Phosphatidylglycerol ditetradec 7 enoyl n C14 1 [cytosol] + ATP [cytosol] => ADP [cytosol] + Phosphate [cytosol] + H+ [cytosol] + Phosphatidylglycerol ditetradec 7 enoyl n C14 1 [periplasm] | several | - | ECW_m1024 | -
phosphatidylglycerol transport via ABC system n C160 periplasm | H2O [cytosol] + Phosphatidylglycerol dihexadecanoyl n C16 0 [cytosol] + ATP [cytosol] => ADP [cytosol] + Phosphate [cytosol] + H+ [cytosol] + Phosphatidylglycerol dihexadecanoyl n C16 0 [periplasm] | several | - | ECW_m1024 | -
phosphatidylglycerol transport via ABC system n C161 periplasm | Phosphatidylglycerol dihexadec 9 enoyl n C16 1 [cytosol] + H2O [cytosol] + ATP [cytosol] => Phosphatidylglycerol dihexadec 9 enoyl n C16 1 [periplasm] + ADP [cytosol] + Phosphate [cytosol] + H+ [cytosol] | several | - | ECW_m1024 | -
phosphatidylglycerol transport via ABC system n C180 periplasm | H2O [cytosol] + Phosphatidylglycerol dioctadecanoyl n C18 0 [cytosol] + ATP [cytosol] => ADP [cytosol] + Phosphate [cytosol] + H+ [cytosol] + Phosphatidylglycerol dioctadecanoyl n C18 0 [periplasm] | several | - | ECW_m1024 | -
phosphatidylglycerol transport via ABC system n C181 periplasm | H2O [cytosol] + Phosphatidylglycerol dioctadec 11 enoyl n C18 1 [cytosol] + ATP [cytosol] => ADP [cytosol] + Phosphate [cytosol] + H+ [cytosol] + Phosphatidylglycerol dioctadec 11 enoyl n C18 1 [periplasm] | several | - | ECW_m1024 | -
phosphatidylglycerophosphate transport via ABC system n C120 periplasm | H2O [cytosol] + Phosphatidylglycerophosphate didodecanoyl n C12 0 [cytosol] + ATP [cytosol] => ADP [cytosol] + Phosphate [cytosol] + H+ [cytosol] + Phosphatidylglycerophosphate didodecanoyl n C12 0 [periplasm] | several | - | ECW_m1024 | -
phosphatidylglycerophosphate transport via ABC system n C140 periplasm | H2O [cytosol] + ATP [cytosol] + Phosphatidylglycerophosphate ditetradecanoyl n C14 0 [cytosol] => ADP [cytosol] + Phosphate [cytosol] + H+ [cytosol] + Phosphatidylglycerophosphate ditetradecanoyl n C14 0 [periplasm] | several | - | ECW_m1024 | -
phosphatidylglycerophosphate transport via ABC system n C141 periplasm | H2O [cytosol] + Phosphatidylglycerophosphate ditetradec 7 enoyl n C14 1 [cytosol] + ATP [cytosol] => ADP [cytosol] + Phosphate [cytosol] + H+ [cytosol] + Phosphatidylglycerophosphate ditetradec 7 enoyl n C14 1 [periplasm] | several | - | ECW_m1024 | -
phosphatidylglycerophosphate transport via ABC system n C160 periplasm | H2O [cytosol] + Phosphatidylglycerophosphate dihexadecanoyl n C16 0 [cytosol] + ATP [cytosol] => ADP [cytosol] + Phosphate [cytosol] + H+ [cytosol] + Phosphatidylglycerophosphate dihexadecanoyl n C16 0 [periplasm] | several | - | ECW_m1024 | -
phosphatidylglycerophosphate transport via ABC system n C161 periplasm | H2O [cytosol] + Phosphatidylglycerophosphate dihexadec 9 enoyl n C16 1 [cytosol] + ATP [cytosol] => ADP [cytosol] + Phosphate [cytosol] + H+ [cytosol] + Phosphatidylglycerophosphate dihexadec 9 enoyl n C16 1 [periplasm] | several | - | ECW_m1024 | -
phosphatidylglycerophosphate transport via ABC system n C180 periplasm | H2O [cytosol] + ATP [cytosol] + Phosphatidylglycerophosphate dioctadecanoyl n C18 0 [cytosol] => ADP [cytosol] + Phosphate [cytosol] + H+ [cytosol] + Phosphatidylglycerophosphate dioctadecanoyl n C18 0 [periplasm] | several | - | ECW_m1024 | -
phosphatidylglycerophosphate transport via ABC system n C181 periplasm | H2O [cytosol] + Phosphatidylglycerophosphate dioctadec 11 enoyl n C18 1 [cytosol] + ATP [cytosol] => ADP [cytosol] + Phosphate [cytosol] + H+ [cytosol] + Phosphatidylglycerophosphate dioctadec 11 enoyl n C18 1 [periplasm] | several | - | ECW_m1024 | -
protoheme transport via ABC system periplasm | H2O [cytosol] + ATP [cytosol] + Protoheme [cytosol] => ADP [cytosol] + Phosphate [cytosol] + H+ [cytosol] + Protoheme [periplasm] | several | 3.6.3.41 | ECW_m2401 and ECW_m2400 and ECW_m2399 | -
Pantothenate sodium symporter periplasm | Sodium [periplasm] + R Pantothenate [periplasm] => Sodium [cytosol] + R Pantothenate [cytosol] | several | - | ECW_m3524 | -
propanal transport via channel periplasm | Propanal [cytosol] <=> Propanal [periplasm] | several | - | - | -
NaPropionate symporter periplasm | Sodium [periplasm] + Propionate n C3 0 [periplasm] => Sodium [cytosol] + Propionate n C3 0 [cytosol] | several | - | ECW_m1126 | -
3 phenylpropionate transport via proton symport reversible periplasm | H+ [periplasm] + Phenylpropanoate [periplasm] <=> H+ [cytosol] + Phenylpropanoate [cytosol] | several | - | ECW_m2762 | -
L proline transport via ABC system periplasm | H2O [cytosol] + L_Proline [periplasm] + ATP [cytosol] => ADP [cytosol] + Phosphate [cytosol] + H+ [cytosol] + L_Proline [cytosol] | several | - | ECW_m2874 and ECW_m2875 and ECW_m2876 | -
L proline reversible transport via proton symport periplasm | H+ [periplasm] + L_Proline [periplasm] <=> H+ [cytosol] + L_Proline [cytosol] | several | - | ECW_m4471 | -
L Prolinylglycine Pro Gly transport via ABC system periplasm | H2O [cytosol] + L_Prolinylglycine [periplasm] + ATP [cytosol] => ADP [cytosol] + Phosphate [cytosol] + H+ [cytosol] + L_Prolinylglycine [cytosol] | several | - | ECW_m3810 and ECW_m3809 and ECW_m3808 and ECW_m3807 and ECW_m3806 | -
NaProline L symporter periplasm | Sodium [periplasm] + L_Proline [periplasm] => Sodium [cytosol] + L_Proline [cytosol] | several | - | ECW_m1126 | -
psicoselysine transport via proton symport periplasm | H+ [periplasm] + psicoselysine [periplasm] => H+ [cytosol] + psicoselysine [cytosol] | several | - | ECW_m3626 | -
Pseudouridine transport via permease | Pseudouridine [periplasm] => Pseudouridine [cytosol] | several | - | ECW_m2365 | -
putrescine transport via ABC system periplasm | H2O [cytosol] + Putrescine [periplasm] + ATP [cytosol] => ADP [cytosol] + Phosphate [cytosol] + H+ [cytosol] + Putrescine [cytosol] | several | 3.6.3.31 | (ECW_m1568 and ECW_m1569 and ECW_m1570 and ECW_m1571) or (ECW_m0962 and ECW_m0963 and ECW_m0964 and ECW_m0965) or (ECW_m1234 and ECW_m1233 and ECW_m1232 and ECW_m1231) | -
putrescineornithine antiporter periplasm | Ornithine [cytosol] + Putrescine [periplasm] <=> Putrescine [cytosol] + Ornithine [periplasm] | several | - | ECW_m0742 | -
arginineornithine antiporter periplasm | L_Arginine [periplasm] + Ornithine [cytosol] <=> L_Arginine [cytosol] + Ornithine [periplasm] | several | - | ECW_m1770 | -
Arginineagmatine antiport periplasm | L_Arginine [periplasm] + Agmatine [cytosol] <=> L_Arginine [cytosol] + Agmatine [periplasm] | several | - | ECW_m4475 | -
L arginine transport out via proton antiport cytoplasm to periplasm | H+ [periplasm] + L_Arginine [cytosol] => H+ [cytosol] + L_Arginine [periplasm] | several | - | ECW_m3178 | -
L arginine transport via ABC system periplasm | H2O [cytosol] + L_Arginine [periplasm] + ATP [cytosol] => ADP [cytosol] + Phosphate [cytosol] + H+ [cytosol] + L_Arginine [cytosol] | several | 3.6.3.21 | (ECW_m2499 and ECW_m2496 and ECW_m2495 and ECW_m2497) or (ECW_m0971 and ECW_m0968 and ECW_m0969 and ECW_m0972 and ECW_m0970) | -
ornithine transport via ABC system periplasm | H2O [cytosol] + Ornithine [periplasm] + ATP [cytosol] => ADP [cytosol] + Phosphate [cytosol] + H+ [cytosol] + Ornithine [cytosol] | several | 3.6.3.21 | ECW_m2499 and ECW_m2496 and ECW_m2495 and ECW_m2497 | -
putrescine transport in via proton symport | H+ [periplasm] + Putrescine [periplasm] => H+ [cytosol] + Putrescine [cytosol] | several | - | ECW_m1392 or ECW_m0742 | -
Transport of poly-?-1,6-N-acetyl-D-glucosamine (poly-?-1,6-N-acetyl-D-glucosamine synthase) | Poly-?-1,6-N-acetyl-D-glucosamine [cytosol] => Poly-?-1,6-N-acetyl-D-glucosamine [periplasm] | several | - | ECW_m1131 and ECW_m1132 | -
Pyridoxamine import | Pyridoxamine [periplasm] => Pyridoxamine [cytosol] | several | - | - | -
Pyridoxine import | Pyridoxine [periplasm] => Pyridoxine [cytosol] | several | - | - | -
Pyridoxal import | Pyridoxal [periplasm] => Pyridoxal [cytosol] | several | - | - | -
Quinate transport (periplasm) | Quinate [periplasm] <=> Quinate [cytosol] | several | - | - | -
D ribose transport via ABC system periplasm | H2O [cytosol] + D_Ribose [periplasm] + ATP [cytosol] => ADP [cytosol] + Phosphate [cytosol] + H+ [cytosol] + D_Ribose [cytosol] | several | 3.6.3.17 | ECW_m4592 and ECW_m4589 and ECW_m4590 and ECW_m4591 | -
L rhamnose transport via proton symport periplasm | H+ [periplasm] + L_Rhamnose [periplasm] => H+ [cytosol] + L_Rhamnose [cytosol] | several | - | ECW_m4216 | -
Salicin transport via PEPPyr periplasm | Phosphoenolpyruvate [cytosol] + Salicin [periplasm] => Salicin 6 phosphate [cytosol] + Pyruvate [cytosol] | several | - | ECW_m1664 and ECW_m1665 and ECW_m1666 | -
D sorbitol transport via PEPPyr PTS periplasm | D_Sorbitol [periplasm] + Phosphoenolpyruvate [cytosol] => D Sorbitol 6 phosphate [cytosol] + Pyruvate [cytosol] | several | - | ECW_m2644 and ECW_m2645 and ECW_m2901 and ECW_m2903 and ECW_m2902 | -
shikimate transport in via proton symport periplasm | H+ [periplasm] + Shikimate [periplasm] => H+ [cytosol] + Shikimate [cytosol] | several | - | ECW_m2153 | -
Sulfoquinovose transporter | Sulphoquinovose [periplasm] => Sulphoquinovose [cytosol] | several | - | ECW_m4180 | -
sucrose transport via PEPPyr periplasm | Sucrose [periplasm] + Phosphoenolpyruvate [cytosol] => Sucrose 6 phosphate [cytosol] + Pyruvate [cytosol] | several | - | ECW_m2646 and ECW_m2657 and ECW_m2644 and ECW_m2645 | -
sulfoacetate transport via ABC system periplasm | H2O [cytosol] + sulfoacetate [periplasm] + ATP [cytosol] => ADP [cytosol] + Phosphate [cytosol] + H+ [cytosol] + sulfoacetate [cytosol] | several | - | ECW_m1046 and ECW_m1043 and ECW_m1044 | -
D-tartrate transport via proton symport (3 H) (periplasm) | 3 H+ [periplasm] + D-tartrate [periplasm] => 3 H+ [cytosol] + D-tartrate [cytosol] | several | - | ECW_m4483 | -
taurine transport via ABC system periplasm | H2O [cytosol] + Taurine [periplasm] + ATP [cytosol] => ADP [cytosol] + Phosphate [cytosol] + H+ [cytosol] + Taurine [cytosol] | several | 3.6.3.36 | ECW_m0439 and ECW_m0440 and ECW_m0441 | -
thioldisulfide reductase DsbC | protein disulfide isomerase II oxidized [periplasm] + fused thiol disulfide interchange protein reduced [cytosol] => fused thiol disulfide interchange protein oxidized [cytosol] + protein disulfide isomerase II reduced [periplasm] | several | - | ECW_m3146 and ECW_m4497 | -
thioldisulfide reductase DsbG | periplasmic disulfide isomerase/thiol disulphide oxidase oxidized [periplasm] + fused thiol disulfide interchange protein reduced [cytosol] => fused thiol disulfide interchange protein oxidized [cytosol] + periplasmic disulfide isomerase/thiol disulphide oxidase reduced [periplasm] | several | - | ECW_m4497 and ECW_m0660 | -
thiamine transport via ABC system periplasm | Thiamin [periplasm] + H2O [cytosol] + ATP [cytosol] => ADP [cytosol] + Thiamin [cytosol] + Phosphate [cytosol] + H+ [cytosol] | several | - | ECW_m0066 and ECW_m0065 and ECW_m0064 | -
thymidine transport in via proton symport periplasm | Thymidine [periplasm] + H+ [periplasm] => Thymidine [cytosol] + H+ [cytosol] | several | - | ECW_m3222 or ECW_m2625 | -
Thymidine transport in via proton symport (periplasm) | H+ [periplasm] + Thymidine [periplasm] => H+ [cytosol] + Thymidine [cytosol] | several | - | ECW_m3222 or ECW_m2625 | -
thymine transport out via proton antiport periplasm | Thymine [cytosol] + H+ [periplasm] => Thymine [periplasm] + H+ [cytosol] | several | - | - | -
trehalose transport via PEPPyr PTS periplasm | Phosphoenolpyruvate [cytosol] + Trehalose [periplasm] => alpha alpha' Trehalose 6 phosphate [cytosol] + Pyruvate [cytosol] | several | 2.7.1.69 | ECW_m2646 and ECW_m2644 and ECW_m2645 and ECW_m4601 | -
Uric acid transporter | H+ [periplasm] + Urate [periplasm] => H+ [cytosol] + Urate [cytosol] | several | - | ECW_m3140 | -
Urea transport via facilitate diffusion periplasm | Urea [periplasm] <=> Urea [cytosol] | several | - | ECW_m4279 | -
uridine transport in via proton symport periplasm | H+ [periplasm] + Uridine [periplasm] => H+ [cytosol] + Uridine [cytosol] | several | - | ECW_m3222 or ECW_m2625 | -
Uridine transport in via proton symport (periplasm) | Uridine [periplasm] + H+ [periplasm] => H+ [cytosol] + Uridine [cytosol] | several | - | ECW_m3222 or ECW_m2625 | -
xanthine transport in via proton symport periplasm | H+ [periplasm] + Xanthine [periplasm] => H+ [cytosol] + Xanthine [cytosol] | several | - | ECW_m3931 | -
xanthine reversible transport periplasm | Xanthine [periplasm] <=> Xanthine [cytosol] | several | - | - | -
D xylose transport via ABC system periplasm | H2O [cytosol] + D_Xylose [periplasm] + ATP [cytosol] => ADP [cytosol] + Phosphate [cytosol] + H+ [cytosol] + D_Xylose [cytosol] | several | - | ECW_m3840 and ECW_m3841 and ECW_m3842 | -
D xylose transport in via proton symport periplasm | H+ [periplasm] + D_Xylose [periplasm] => H+ [cytosol] + D_Xylose [cytosol] | several | - | ECW_m4394 | -
L xylulose transport in via proton symport periplasm | H+ [periplasm] + L_Xylulose [periplasm] => H+ [cytosol] + L_Xylulose [cytosol] | several | - | ECW_m3851 and ECW_m3852 and ECW_m3853 | -
butanediol pasive diffusion | R R 2 3 Butanediol [periplasm] <=> R R 2 3 Butanediol [cytosol] | several | - | - | -
Autoinducer-2 ABC transporter | (2R,4S)-2-methyl-2,3,3,4-tetrahydroxytetrahydrofuran [periplasm] + ATP [cytosol] + H2O [cytosol] => H+ [cytosol] + (2R,4S)-2-methyl-2,3,3,4-tetrahydroxytetrahydrofuran [cytosol] + ADP [cytosol] + Phosphate [cytosol] | several | - | ECW_m1645 and ECW_m1642 and ECW_m1644 and ECW_m1643 | -
Quorum signal AI-2 exporter | (2R,4S)-2-methyl-2,3,3,4-tetrahydroxytetrahydrofuran [cytosol] => (2R,4S)-2-methyl-2,3,3,4-tetrahydroxytetrahydrofuran [periplasm] | several | - | ECW_m1766 | -
L alanine transport via ABC system periplasm | L_Alanine [periplasm] + H2O [cytosol] + ATP [cytosol] => ADP [cytosol] + L_Alanine [cytosol] + Phosphate [cytosol] + H+ [cytosol] | several | - | ECW_m3713 and ECW_m3714 and ECW_m3716 and ECW_m3721 and ECW_m3715 | -
L-alanine export via facilited diffusion | L_Alanine [cytosol] => L_Alanine [periplasm] | several | - | ECW_m2867 | -
L alanine transport in via proton symport periplasm | L_Alanine [periplasm] + H+ [periplasm] => L_Alanine [cytosol] + H+ [cytosol] | several | - | ECW_m4572 | -
L alanine transport in via sodium symport periplasm | L_Alanine [periplasm] + Sodium [periplasm] => L_Alanine [cytosol] + Sodium [cytosol] | several | - | ECW_m0008 | -
L arabinose transport via ABC system periplasm | H2O [cytosol] + L_Arabinose [periplasm] + ATP [cytosol] => ADP [cytosol] + Phosphate [cytosol] + H+ [cytosol] + L_Arabinose [cytosol] | several | 3.6.3.17 | ECW_m2075 and ECW_m2074 and ECW_m2073 | -
L arabinose transport via proton symport periplasm | H+ [periplasm] + L_Arabinose [periplasm] <=> H+ [cytosol] + L_Arabinose [cytosol] | several | - | ECW_m3086 | -
L arabinose transport via proton antiport periplasm | H+ [periplasm] + L_Arabinose [cytosol] => H+ [cytosol] + L_Arabinose [periplasm] | several | - | ECW_m1657 | -
LysineCadaverine antiporter periplasm | H+ [periplasm] + 1 5 Diaminopentane [cytosol] + L_Lysine [periplasm] => H+ [cytosol] + L_Lysine [cytosol] + 1 5 Diaminopentane [periplasm] | several | - | ECW_m4493 | -
L lysine transport out via proton antiport cytoplasm to periplasm | H+ [periplasm] + L_Lysine [cytosol] => H+ [cytosol] + L_Lysine [periplasm] | several | - | ECW_m3178 | -
L lysine transport via ABC system periplasm | H2O [cytosol] + L_Lysine [periplasm] + ATP [cytosol] => ADP [cytosol] + Phosphate [cytosol] + H+ [cytosol] + L_Lysine [cytosol] | several | 3.6.3.21 | ECW_m2499 and ECW_m2496 and ECW_m2495 and ECW_m2497 | -
L lysine transport in via proton symport periplasm | H+ [periplasm] + L_Lysine [periplasm] => H+ [cytosol] + L_Lysine [cytosol] | several | - | ECW_m2357 | -
choline transport via ABC system periplasm | H2O [cytosol] + Choline [periplasm] + ATP [cytosol] => ADP [cytosol] + Phosphate [cytosol] + H+ [cytosol] + Choline [cytosol] | several | - | ECW_m2330 and ECW_m2331 and ECW_m2332 and ECW_m2333 | -
Choline transport via proton antiport (periplasm) | H+ [periplasm] + Choline [cytosol] => H+ [cytosol] + Choline [periplasm] | several | - | ECW_m2111 | -
choline transport via proton symport periplasm | H+ [periplasm] + Choline [periplasm] => H+ [cytosol] + Choline [cytosol] | several | - | ECW_m0388 or ECW_m1970 | -
D carnitine transport via ABC system periplasm | H2O [cytosol] + D_Carnitine [periplasm] + ATP [cytosol] => ADP [cytosol] + Phosphate [cytosol] + D_Carnitine [cytosol] + H+ [cytosol] | several | - | ECW_m2874 and ECW_m2875 and ECW_m2876 | -
D carnitine outward transport H antiport | H+ [periplasm] + D_Carnitine [periplasm] <=> D_Carnitine [cytosol] + H+ [cytosol] | several | - | ECW_m4471 | -
L carnitineD carnitine antiporter periplasm | D_Carnitine [cytosol] + L_Carnitine [periplasm] => L_Carnitine [cytosol] + D_Carnitine [periplasm] | several | - | ECW_m0040 | -
L cysteine export via ABC system cytoplasm to periplasm | H2O [cytosol] + L_Cysteine [cytosol] + ATP [cytosol] => ADP [cytosol] + Phosphate [cytosol] + H+ [cytosol] + L_Cysteine [periplasm] | several | 3.6.3.21 | ECW_m0996 and ECW_m0997 | -
L cysteine uptake via ABC system periplasm | H2O [cytosol] + L_Cysteine [periplasm] + ATP [cytosol] => ADP [cytosol] + Phosphate [cytosol] + H+ [cytosol] + L_Cysteine [cytosol] | several | 3.6.3.21 | - | -
L cysteine export via facilitated transport | L_Cysteine [cytosol] => L_Cysteine [periplasm] | several | - | ECW_m2807 or ECW_m1668 | -
formate transport via proton symport uptake only periplasm | H+ [periplasm] + Formate [periplasm] => H+ [cytosol] + Formate [cytosol] | several | - | ECW_m1014 or ECW_m2715 | -
formate transport via diffusion cytoplasm to periplasm | Formate [cytosol] => Formate [periplasm] | several | - | ECW_m1014 or ECW_m2715 | -
Glycine betaine transport via ABC system periplasm | Glycine_betaine [periplasm] + H2O [cytosol] + ATP [cytosol] => ADP [cytosol] + Phosphate [cytosol] + H+ [cytosol] + Glycine_betaine [cytosol] | several | - | ECW_m2330 and ECW_m2331 and ECW_m2332 and ECW_m2333 | -
Glycine betaine transport via proton antiport (periplasm) | Glycine_betaine [cytosol] + H+ [periplasm] => H+ [cytosol] + Glycine_betaine [periplasm] | several | - | ECW_m2111 | -
Glycine betaine transport via proton symport periplasm | H+ [periplasm] + Glycine_betaine [periplasm] => H+ [cytosol] + Glycine_betaine [cytosol] | several | - | ECW_m1970 | -
glycine transport in via proton symport periplasm | H+ [periplasm] + Glycine [periplasm] => H+ [cytosol] + Glycine [cytosol] | several | - | ECW_m4572 or ECW_m1970 | -
Glycine transport via facillitated diffusion | Glycine [cytosol] <=> Glycine [periplasm] | several | - | ECW_m4279 | -
glycine transport in via sodium symport periplasm | Sodium [periplasm] + Glycine [periplasm] => Sodium [cytosol] + Glycine [cytosol] | several | - | ECW_m0008 | -
guanosine transport in via proton symport periplasm | H+ [periplasm] + Guanosine [periplasm] => H+ [cytosol] + Guanosine [cytosol] | several | - | ECW_m3222 | -
Guanosine transport out via proton antiport (periplasm) | H+ [periplasm] + Guanosine [cytosol] => H+ [cytosol] + Guanosine [periplasm] | several | - | ECW_m3960 | -
glutathione export via ABC system cytoplasm to periplasm | Reduced_glutathione [cytosol] + H2O [cytosol] + ATP [cytosol] => ADP [cytosol] + Phosphate [cytosol] + Reduced_glutathione [periplasm] + H+ [cytosol] | several | - | ECW_m0996 and ECW_m0997 | -
Reduced glutathione via ABC system periplasm | Reduced_glutathione [periplasm] + H2O [cytosol] + ATP [cytosol] => ADP [cytosol] + Phosphate [cytosol] + Reduced_glutathione [cytosol] + H+ [cytosol] | several | - | ECW_m0887 and ECW_m0888 and ECW_m0889 and ECW_m0890 | -
L isoleucine transport via ABC system periplasm | H2O [cytosol] + L_Isoleucine [periplasm] + ATP [cytosol] => ADP [cytosol] + Phosphate [cytosol] + H+ [cytosol] + L_Isoleucine [cytosol] | several | - | ECW_m3713 and ECW_m3714 and ECW_m3716 and ECW_m3721 and ECW_m3715 | -
L isoleucine reversible transport via proton symport periplasm | H+ [periplasm] + L_Isoleucine [periplasm] <=> H+ [cytosol] + L_Isoleucine [cytosol] | several | - | ECW_m0470 | -
L-isoleucine transport out via proton antiport (periplasm) | H+ [periplasm] + L_Isoleucine [cytosol] => H+ [cytosol] + L_Isoleucine [periplasm] | several | - | ECW_m4502 | -
Indole transport via proton symport irreversible periplasm | H+ [cytosol] + Indole [cytosol] => H+ [periplasm] + Indole [periplasm] | several | - | ECW_m3531 and ECW_m3532 | -
Indole transport via proton symport reversible periplasm | H+ [periplasm] + Indole [periplasm] <=> H+ [cytosol] + Indole [cytosol] | several | - | ECW_m3431 | -
inosine transport in via proton symport periplasm | H+ [periplasm] + Inosine [periplasm] => H+ [cytosol] + Inosine [cytosol] | several | - | ECW_m3222 | -
Inosine transport out via proton antiport (perisplasm) | H+ [periplasm] + Inosine [cytosol] => H+ [cytosol] + Inosine [periplasm] | several | - | ECW_m3960 | -
Lactose transport via proton aniport periplasm | H+ [periplasm] + Lactose [cytosol] => H+ [cytosol] + Lactose [periplasm] | several | - | ECW_m2371 or ECW_m0070 or ECW_m1657 | -
Lactose transport via proton symport periplasm | H+ [periplasm] + Lactose [periplasm] <=> H+ [cytosol] + Lactose [cytosol] | several | - | ECW_m0421 | -
L leucine transport via ABC system periplasm | H2O [cytosol] + L_Leucine [periplasm] + ATP [cytosol] => ADP [cytosol] + Phosphate [cytosol] + H+ [cytosol] + L_Leucine [cytosol] | several | - | (ECW_m3713 and ECW_m3714 and ECW_m3716 and ECW_m3721 and ECW_m3715) or (ECW_m3713 and ECW_m3714 and ECW_m3716 and ECW_m3717 and ECW_m3715) | -
L leucine reversible transport via proton symport periplasm | H+ [periplasm] + L_Leucine [periplasm] <=> H+ [cytosol] + L_Leucine [cytosol] | several | - | ECW_m0470 | -
L-leucine transport out via proton antiport (periplasm) | H+ [periplasm] + L_Leucine [cytosol] => H+ [cytosol] + L_Leucine [periplasm] | several | - | ECW_m1967 or ECW_m4502 | -
melibiose transport in via symport periplasm | H+ [periplasm] + Melibiose [periplasm] => H+ [cytosol] + Melibiose [cytosol] | several | - | ECW_m4480 | -
melibiose transport in via antiport periplasm | H+ [periplasm] + Melibiose [cytosol] => H+ [cytosol] + Melibiose [periplasm] | several | - | ECW_m1657 | -
L methionine transport via ABC system periplasm | H2O [cytosol] + L_Methionine [periplasm] + ATP [cytosol] => ADP [cytosol] + Phosphate [cytosol] + H+ [cytosol] + L_Methionine [cytosol] | several | - | ECW_m0195 and ECW_m0196 and ECW_m0194 | -
L-methionine tranport out via proton antiport (periplasm) | H+ [periplasm] + L_Methionine [cytosol] => H+ [cytosol] + L_Methionine [periplasm] | several | - | ECW_m1967 or ECW_m4502 | -
Manganese transport in via permease (no H+) | Mn2+ [cytosol] => Mn2+ [periplasm] | several | - | ECW_m1992 | -
manganese Mn2 transport in via proton symport periplasm | H+ [periplasm] + Mn2+ [periplasm] => H+ [cytosol] + Mn2+ [cytosol] | several | - | ECW_m2624 | -
L phenylalanine reversible transport via proton symport periplasm | H+ [periplasm] + L_Phenylalanine [periplasm] <=> H+ [cytosol] + L_Phenylalanine [cytosol] | several | - | ECW_m0628 or ECW_m0109 | -
L-phenylalanine transport out (periplasm) | L_Phenylalanine [cytosol] => L_Phenylalanine [periplasm] | several | - | ECW_m1600 | -
L serine reversible transport via proton symport periplasm | H+ [periplasm] + L_Serine [periplasm] <=> H+ [cytosol] + L_Serine [cytosol] | several | - | ECW_m3006 or ECW_m3385 | -
L-serine export via facilitated transport | L_Serine [cytosol] => L_Serine [periplasm] | several | - | ECW_m1668 | -
L serine via sodium symport periplasm | L_Serine [periplasm] + Sodium [periplasm] => L_Serine [cytosol] + Sodium [cytosol] | several | - | ECW_m3356 | -
spermidine transport via ABC system periplasm | H2O [cytosol] + ATP [cytosol] + Spermidine [periplasm] => ADP [cytosol] + Phosphate [cytosol] + H+ [cytosol] + Spermidine [cytosol] | several | 3.6.3.31 | (ECW_m1234 and ECW_m1233 and ECW_m1232 and ECW_m1231) or (ECW_m1568 and ECW_m1569 and ECW_m1570 and ECW_m1571) | -
Spermidine transport out via proton antiport (periplasm) | H+ [periplasm] + Spermidine [cytosol] => H+ [cytosol] + Spermidine [periplasm] | several | - | ECW_m1765 and ECW_m1764 | -
L threonine transport via ABC system periplasm | H2O [cytosol] + L_Threonine [periplasm] + ATP [cytosol] => ADP [cytosol] + Phosphate [cytosol] + H+ [cytosol] + L_Threonine [cytosol] | several | - | ECW_m3713 and ECW_m3714 and ECW_m3716 and ECW_m3721 and ECW_m3715 | -
L threonine efflux transport via proton antiport periplasm | H+ [periplasm] + L_Threonine [cytosol] => H+ [cytosol] + L_Threonine [periplasm] | several | - | ECW_m0869 or ECW_m4125 | -
L threonine reversible transport via proton symport periplasm | H+ [periplasm] + L_Threonine [periplasm] <=> H+ [cytosol] + L_Threonine [cytosol] | several | - | ECW_m3385 | -
L threonine via sodium symport periplasm | Sodium [periplasm] + L_Threonine [periplasm] => Sodium [cytosol] + L_Threonine [cytosol] | several | - | ECW_m3356 | -
L tryptophan reversible transport via proton symport periplasm | H+ [periplasm] + L_Tryptophan [periplasm] <=> H+ [cytosol] + L_Tryptophan [cytosol] | several | - | ECW_m0109 or ECW_m3431 or ECW_m4008 | -
L-tryptophan transport out (periplasm) | L_Tryptophan [cytosol] => L_Tryptophan [periplasm] | several | - | ECW_m1600 | -
L tyrosine reversible transport via proton symport periplasm | L_Tyrosine [periplasm] + H+ [periplasm] <=> L_Tyrosine [cytosol] + H+ [cytosol] | several | - | ECW_m2081 or ECW_m0109 or ECW_m0628 | -
L-tyrosine transport out (periplasm) | L_Tyrosine [cytosol] => L_Tyrosine [periplasm] | several | - | ECW_m1600 | -
uracil transport in via proton symport periplasm | H+ [periplasm] + Uracil [periplasm] => H+ [cytosol] + Uracil [cytosol] | several | - | ECW_m2720 | -
Uracil export via facillitated diffusion (periplasm) | Uracil [cytosol] => Uracil [periplasm] | several | - | - | -
L valine transport via ABC system periplasm | L_Valine [periplasm] + H2O [cytosol] + ATP [cytosol] => ADP [cytosol] + L_Valine [cytosol] + Phosphate [cytosol] + H+ [cytosol] | several | - | ECW_m3713 and ECW_m3714 and ECW_m3716 and ECW_m3721 and ECW_m3715 | -
L valine reversible transport via proton symport periplasm | L_Valine [periplasm] + H+ [periplasm] <=> L_Valine [cytosol] + H+ [cytosol] | several | - | ECW_m0470 | -
L-valine transport out via proton antiport (periplasm) | H+ [periplasm] + L_Valine [cytosol] => H+ [cytosol] + L_Valine [periplasm] | several | - | (ECW_m2879 and ECW_m2878) or ECW_m4502 | -